One subsystem of Recon2.2_FBC_trimmed_final (PhysiCelldFBA/dfba_sbml_models), a genome-scale metabolic model of an organism or community that the file does not name: 62 reactions and 23 genes (part 2 of 2).
The model file names no subsystems; reactions are grouped by the subsystem or pathway that their identifiers have in BiGG, VMH, KEGG or MetaCyc, so a group may be only a fragment of its pathway.

(continued) HGNC_863 and HGNC_864) or (HGNC_13527 and HGNC_16832 and HGNC_18264 and HGNC_18266 and HGNC_18303 and HGNC_18481 and HGNC_851 and HGNC_854 and HGNC_855 and HGNC_857 and HGNC_861 and HGNC_862 and HGNC_863) or (HGNC_13527 and HGNC_16832 and HGNC_18264 and HGNC_18266 and HGNC_18303 and HGNC_18481 and HGNC_851 and HGNC_854 and HGNC_855 and HGNC_857 and HGNC_861 and HGNC_863 and HGNC_864) or (HGNC_13527 and HGNC_16832 and HGNC_18264 and HGNC_18266 and HGNC_18303 and HGNC_851 and HGNC_853 and HGNC_855 and HGNC_857 and HGNC_861 and HGNC_862 and HGNC_863 and HGNC_865) or (HGNC_13527 and HGNC_16832 and HGNC_18264 and HGNC_18266 and HGNC_18303 and HGNC_851 and HGNC_853 and HGNC_855 and HGNC_857 and HGNC_861 and HGNC_862 and HGNC_863 and HGNC_866) or (HGNC_13527 and HGNC_16832 and HGNC_18264 and HGNC_18266 and HGNC_18303 and HGNC_851 and HGNC_853 and HGNC_855 and HGNC_857 and HGNC_861 and HGNC_863 and HGNC_864 and HGNC_865) or (HGNC_13527 and HGNC_16832 and HGNC_18264 and HGNC_18266 and HGNC_18303 and HGNC_851 and HGNC_853 and HGNC_855 and HGNC_857 and HGNC_861 and HGNC_863 and HGNC_864 and HGNC_866) or (HGNC_13527 and HGNC_16832 and HGNC_18264 and HGNC_18266 and HGNC_18303 and HGNC_851 and HGNC_854 and HGNC_855 and HGNC_857 and HGNC_861 and HGNC_862 and HGNC_863 and HGNC_865) or (HGNC_13527 and HGNC_16832 and HGNC_18264 and HGNC_18266 and HGNC_18303 and HGNC_851 and HGNC_854 and HGNC_855 and HGNC_857 and HGNC_861 and HGNC_862 and HGNC_863 and HGNC_866) or (HGNC_13527 and HGNC_16832 and HGNC_18264 and HGNC_18266 and HGNC_18303 and HGNC_851 and HGNC_854 and HGNC_855 and HGNC_857 and HGNC_861 and HGNC_863 and HGNC_864 and HGNC_865) or (HGNC_13527 and HGNC_16832 and HGNC_18264 and HGNC_18266 and HGNC_18303 and HGNC_851 and HGNC_854 and HGNC_855 and HGNC_857 and HGNC_861 and HGNC_863 and HGNC_864 and HGNC_866) or (HGNC_13527 and HGNC_16832 and HGNC_18265 and HGNC_18266 and HGNC_18303 and HGNC_18481 and HGNC_851 and HGNC_853 and HGNC_855 and HGNC_856 and HGNC_857 and HGNC_861 and HGNC_863) or (HGNC_13527 and HGNC_16832 and HGNC_18265 and HGNC_18266 and HGNC_18303 and HGNC_18481 and HGNC_851 and HGNC_854 and HGNC_855 and HGNC_856 and HGNC_857 and HGNC_861 and HGNC_863) or (HGNC_13527 and HGNC_16832 and HGNC_18265 and HGNC_18266 and HGNC_18303 and HGNC_851 and HGNC_853 and HGNC_855 and HGNC_856 and HGNC_857 and HGNC_861 and HGNC_863 and HGNC_865) or (HGNC_13527 and HGNC_16832 and HGNC_18265 and HGNC_18266 and HGNC_18303 and HGNC_851 and HGNC_853 and HGNC_855 and HGNC_856 and HGNC_857 and HGNC_861 and HGNC_863 and HGNC_866) or (HGNC_13527 and HGNC_16832 and HGNC_18265 and HGNC_18266 and HGNC_18303 and HGNC_851 and HGNC_854 and HGNC_855 and HGNC_856 and HGNC_857 and HGNC_861 and HGNC_863 and HGNC_865) or (HGNC_13527 and HGNC_16832 and HGNC_18265 and HGNC_18266 and HGNC_18303 and HGNC_851 and HGNC_854 and HGNC_855 and HGNC_856 and HGNC_857 and HGNC_861 and HGNC_863 and HGNC_866) or (HGNC_13527 and HGNC_16832 and HGNC_18266 and HGNC_18303 and HGNC_18481 and HGNC_851 and HGNC_853 and HGNC_855 and HGNC_856 and HGNC_857 and HGNC_861 and HGNC_862 and HGNC_863) or (HGNC_13527 and HGNC_16832 and HGNC_18266 and HGNC_18303 and HGNC_18481 and HGNC_851 and HGNC_853 and HGNC_855 and HGNC_856 and HGNC_857 and HGNC_861 and HGNC_863 and HGNC_864) or (HGNC_13527 and HGNC_16832 and HGNC_18266 and HGNC_18303 and HGNC_18481 and HGNC_851 and HGNC_854 and HGNC_855 and HGNC_856 and HGNC_857 and HGNC_861 and HGNC_862 and HGNC_863) or (HGNC_13527 and HGNC_16832 and HGNC_18266 and HGNC_18303 and HGNC_18481 and HGNC_851 and HGNC_854 and HGNC_855 and HGNC_856 and HGNC_857 and HGNC_861 and HGNC_863 and HGNC_864) or (HGNC_13527 and HGNC_16832 and HGNC_18266 and HGNC_18303 and HGNC_851 and HGNC_853 and HGNC_855 and HGNC_856 and HGNC_857 and HGNC_861 and HGNC_862 and HGNC_863 and HGNC_865) or (HGNC_13527 and HGNC_16832 and HGNC_18266 and HGNC_18303 and HGNC_851 and HGNC_853 and HGNC_855 and HGNC_856 and HGNC_857 and HGNC_861 and HGNC_862 and HGNC_863 and HGNC_866) or (HGNC_13527 and HGNC_16832 and HGNC_18266 and HGNC_18303 and HGNC_851 and HGNC_853 and HGNC_855 and HGNC_856 and HGNC_857 and HGNC_861 and HGNC_863 and HGNC_864 and HGNC_865) or (HGNC_13527 and HGNC_16832 and HGNC_18266 and HGNC_18303 and HGNC_851 and HGNC_853 and HGNC_855 and HGNC_856 and HGNC_857 and HGNC_861 and HGNC_863 and HGNC_864 and HGNC_866) or (HGNC_13527 and HGNC_16832 and HGNC_18266 and HGNC_18303 and HGNC_851 and HGNC_854 and HGNC_855 and HGNC_856 and HGNC_857 and HGNC_861 and HGNC_862 and HGNC_863 and HGNC_865) or (HGNC_13527 and HGNC_16832 and HGNC_18266 and HGNC_18303 and HGNC_851 and HGNC_854 and HGNC_855 and HGNC_856 and HGNC_857 and HGNC_861 and HGNC_862 and HGNC_863 and HGNC_866) or (HGNC_13527 and HGNC_16832 and HGNC_18266 and HGNC_18303 and HGNC_851 and HGNC_854 and HGNC_855 and HGNC_856 and HGNC_857 and HGNC_861 and HGNC_863 and HGNC_864 and HGNC_865) or (HGNC_13527 and HGNC_16832 and HGNC_18266 and HGNC_18303 and HGNC_851 and HGNC_854 and HGNC_855 and HGNC_856 and HGNC_857 and HGNC_861 and HGNC_863 and HGNC_864 and HGNC_866).
- choline phosphate(1-) [cytoplasm] <=> choline phosphate(1-) [lysosome]. choline phosphate intracellular transport, no gene assigned.
- coenzyme A(4-) [cytoplasm] <=> coenzyme A(4-) [lysosome]. CoA transport in lysosome via diffusion, no gene assigned.
- dihydrofolate(2-) [cytoplasm] <=> dihydrofolate(2-) [lysosome]. dihydrofolate reversible lysosomal transport, no gene assigned.
- Digalactosylceramide [cytoplasm] <=> Digalactosylceramide [lysosome]. digalside hs intracellular transport, no gene assigned.
- 3'-dephospho-CoA(2-) [lysosome] <=> 3'-dephospho-CoA(2-) [cytoplasm]. dephospho-CoA transport from lysosome via diffusion, no gene assigned.
- formaldehyde [lysosome] <=> formaldehyde [cytoplasm]. formaldehyde transport via diffusion (lysosomall), no gene assigned.
- L-fucose [lysosome] => L-fucose [cytoplasm]. L-fucose efflux from lysosome, no gene assigned.
- beta-D-galactosyl-(1->4)-beta-D-glucosyl-(1<->1)-N-acylsphingosine [cytoplasm] <=> beta-D-galactosyl-(1->4)-beta-D-glucosyl-(1<->1)-N-acylsphingosine [lysosome]. galgluside hs intracellular transport, no gene assigned.
- N-acyl-beta-D-galactosylsphingosine [cytoplasm] <=> N-acyl-beta-D-galactosylsphingosine [lysosome]. galactocerebroside intracellular transport, no gene assigned.
- D-galactose [lysosome] => D-galactose [cytoplasm]. galactose efflux from lysosome, no gene assigned.
- N-acetyl-beta-D-galactosaminyl-(1->3)-alpha-D-galactosyl-(1->4)-beta-D-galactosyl-(1->4)-beta-D-glucosylceramide [cytoplasm] <=> N-acetyl-beta-D-galactosaminyl-(1->3)-alpha-D-galactosyl-(1->4)-beta-D-galactosyl-(1->4)-beta-D-glucosylceramide [lysosome]. globoside intracellular transport, no gene assigned.
- D-glucopyranose [lysosome] => D-glucopyranose [cytoplasm]. glucose efflux from lysosome, no gene assigned.
- D-glucuronate [cytoplasm] + H+ [cytoplasm] <=> D-glucuronate [lysosome] + H+ [lysosome]. glucuronate transport into lysososme, encoded by HGNC_10933.
- L-glutamate(1-) [lysosome] => L-glutamate(1-) [cytoplasm]. Glutamate transport, lysosomal, no gene assigned.
- hydrogen peroxide [cytoplasm] <=> hydrogen peroxide [lysosome]. hydrogen peroxide lysosomal transport via diffusion, no gene assigned.
- H2O [cytoplasm] <=> H2O [lysosome]. H2O transport, lysosomal, no gene assigned.
- hyaluronic acid [extracellular space] => hyaluronic acid [lysosome]. hyaluronan transport, extracellular to lysosome (EC 3.2.1.35), no gene assigned.
- keratan sulfate II (core 2-linked) [extracellular space] => keratan sulfate II (core 2-linked) [lysosome]. keratan sulfate II (core 2) transport, extracellular to lysosome, no gene assigned.
- keratan sulfate II (core 4-linked) [extracellular space] => keratan sulfate II (core 4-linked) [lysosome]. keratan sulfate II (core 4) transport, extracellular to lysosome, no gene assigned.
- keratan sulfate I [extracellular space] => keratan sulfate I [lysosome]. keratan sulfate I transport, extracellular to lysosome, no gene assigned.
- D-mannose [lysosome] => D-mannose [cytoplasm]. mannose efflux from lysosome, no gene assigned.
- methanol [cytoplasm] <=> methanol [lysosome]. Methanol transporter, lysosome, no gene assigned.
- N-Acetyl-beta-D-glucosaminyl-1,2-alpha-D-mannosyl-1,3-(N-acetyl-beta-D-glucosaminyl-1,2-alpha-D-mannosyl-1,6)-(N-acetyl-beta-D-glucosaminyl-1,4)-beta-D-mannosyl-1,4-N-acetyl-beta-D-glucosaminyl-R [extracellular space] => N-Acetyl-beta-D-glucosaminyl-1,2-alpha-D-mannosyl-1,3-(N-acetyl-beta-D-glucosaminyl-1,2-alpha-D-mannosyl-1,6)-(N-acetyl-beta-D-glucosaminyl-1,4)-beta-D-mannosyl-1,4-N-acetyl-beta-D-glucosaminyl-R [lysosome]. n2m2nmasn transport, extracellular to lysosome, no gene assigned.
- fatty acid anion [cytoplasm] <=> fatty acid anion [lysosome]. fatty acid intracellular transport, no gene assigned.
- PA6 [extracellular space] => PA6 [lysosome]. s2l2fn2m2masn transport, extracellular to lysosome, no gene assigned.
- de-Fuc form of PA6 [extracellular space] => de-Fuc form of PA6 [lysosome]. s2l2n2m2masn transport, extracellular to lysosome, no gene assigned.
- sulfatide galactocerebroside [cytoplasm] <=> sulfatide galactocerebroside [lysosome]. sgalside hs intracellular transport, no gene assigned.
- sulfate [lysosome] <=> sulfate [cytoplasm]. Sulfate transport (lysosome), no gene assigned.
- sphingosine(1+) [cytoplasm] <=> sphingosine(1+) [lysosome]. sphingosine intracellular transport, no gene assigned.
- sphingomyelin d18:1(1+) [cytoplasm] <=> sphingomyelin d18:1(1+) [lysosome]. sphingomyelin intracellular transport, no gene assigned.
- (6S)-5,6,7,8-tetrahydrofolate(2-) [cytoplasm] <=> (6S)-5,6,7,8-tetrahydrofolate(2-) [lysosome]. 5,6,7,8-Tetrahydrofolate transport, diffusion, lysosomal, no gene assigned.
- UDP-N-acetyl-D-galactosamine(2-) [cytoplasm] <=> UDP-N-acetyl-D-galactosamine(2-) [lysosome]. udpacgal intracellular transport, no gene assigned.
- UDP(3-) [cytoplasm] <=> UDP(3-) [lysosome]. udp intracellular transport, no gene assigned.
- arachidonate [lysosome] <=> arachidonate [cytoplasm]. Transport reaction, no gene assigned.
- palmitate [lysosome] <=> palmitate [cytoplasm]. Transport reaction, no gene assigned.
- linoleate [lysosome] => linoleate [endoplasmic reticulum]. Vesicular transport, no gene assigned.
- linoleate [lysosome] <=> linoleate [cytoplasm]. Vesicular transport, no gene assigned.
- cholesterol [lysosome] => cholesterol [cytoplasm]. Vesicular transport, no gene assigned.
- phosphate [lysosome] => phosphate [cytoplasm]. Facilitated diffusion, no gene assigned.
- gamma-linolenate [cytoplasm] => gamma-linolenate [lysosome]. Vesicular transport, no gene assigned.
- gamma-linolenate [lysosome] => gamma-linolenate [endoplasmic reticulum]. Vesicular transport, no gene assigned.
- oleate [lysosome] => oleate [endoplasmic reticulum]. Vesicular transport, no gene assigned.
- oleate [lysosome] <=> oleate [cytoplasm]. Vesicular transport, no gene assigned.
- palmitoleate [cytoplasm] => palmitoleate [lysosome]. Vesicular transport, no gene assigned.
- alpha-linolenate [cytoplasm] => alpha-linolenate [lysosome]. Vesicular transport, no gene assigned.
- alpha-linolenate [lysosome] => alpha-linolenate [endoplasmic reticulum]. Vesicular transport, no gene assigned.
- all-cis-icosa-8,11,14-trienoate [cytoplasm] => all-cis-icosa-8,11,14-trienoate [lysosome]. Vesicular transport, no gene assigned.
- all-cis-icosa-8,11,14-trienoate [lysosome] => all-cis-icosa-8,11,14-trienoate [endoplasmic reticulum]. Vesicular transport, no gene assigned.

Subsystem: Transport, Lysosomal